P_copri_DSM18205 (cumbof/muODE): L-tyrosine degradation V (Stickland reaction)
Organism: an organism or community that the file does not name
15 reactions and 3 genes.

1. methionine aminotransferase, EC 2.6.1.1, 2.6.1.57, 2.6.1.5, 2.6.1.27
   L-Tyrosine + 4-methylthio 2-oxobutyrate <-> L-Methionine + p-hydroxyphenylpyruvate  (cytosol)
   Genes: NZ_GG662007_1_258 or NZ_GG662011_1_43

2. 2-keto-4-methylthiobutyrate transamination, EC 2.6.1.1, 2.6.1.57, 2.6.1.27
   L-Glutamate + 4-methylthio 2-oxobutyrate <-> 2-Oxoglutarate + L-Methionine  (cytosol)
   Genes: NZ_GG662007_1_258 or NZ_GG662011_1_43

3. L-Aspartate:2-oxoglutarate aminotransferase, EC 2.6.1.1, 2.6.1.57, 2.6.1.27
   2-Oxoglutarate + L-Aspartate <-> L-Glutamate + Oxaloacetate  (cytosol)
   Genes: NZ_GG662007_1_258 or NZ_GG662011_1_43

4. L-Tryptophan:2-oxoglutarate aminotransferase, EC 2.6.1.1, 2.6.1.57, 2.6.1.27
   2-Oxoglutarate + L-Tryptophan <-> L-Glutamate + Indolepyruvate  (cytosol)
   Genes: NZ_GG662007_1_258 or NZ_GG662011_1_43

5. L-Phenylalanine:2-oxoglutarate aminotransferase, EC 2.6.1.1, 2.6.1.57, 2.6.1.27
   2-Oxoglutarate + L-Phenylalanine <-> L-Glutamate + Phenylpyruvate  (cytosol)
   Genes: NZ_GG662007_1_258 or NZ_GG662011_1_43

6. L-Tyrosine:2-oxoglutarate aminotransferase, EC 2.6.1.1, 2.6.1.57, 2.6.1.27
   2-Oxoglutarate + L-Tyrosine <-> L-Glutamate + p-hydroxyphenylpyruvate  (cytosol)
   Genes: NZ_GG662007_1_258 or NZ_GG662011_1_43

7. L-Cysteine:2-oxoglutarate aminotransferase, EC 2.6.1.1, 2.6.1.57, 2.6.1.27
   2-Oxoglutarate + L-Cysteine <-> L-Glutamate + Mercaptopyruvate  (cytosol)
   Genes: NZ_GG662007_1_258 or NZ_GG662011_1_43

8. L-Cysteate:2-oxoglutarate aminotransferase, EC 2.6.1.1, 2.6.1.57, 2.6.1.27
   2-Oxoglutarate + L-Cysteate <-> L-Glutamate + 3-Sulfopyruvate  (cytosol)
   Genes: NZ_GG662007_1_258 or NZ_GG662011_1_43

9. 3-Sulfino-L-alanine:2-oxoglutarate aminotransferase, EC 2.6.1.1, 2.6.1.57, 2.6.1.27
   2-Oxoglutarate + 3-Sulfinoalanine <-> L-Glutamate + 3-Sulfinopyruvate  (cytosol)
   Genes: NZ_GG662007_1_258 or NZ_GG662011_1_43

10. 5-Hydroxy-L-tryptophan:2-oxoglutarate aminotransferase, EC 2.6.1.1, 2.6.1.57, 2.6.1.27
   2-Oxoglutarate + 5-Hydroxy-L-tryptophan <-> L-Glutamate + 5-Hydroxyindolepyruvate  (cytosol)
   Genes: NZ_GG662007_1_258 or NZ_GG662011_1_43

11. L-erythro-4-Hydroxyglutamate:2-oxoglutarate aminotransferase, EC 2.6.1.1, 2.6.1.57, 2.6.1.27
   2-Oxoglutarate + (2S,4R)-2-amino-4-hydroxypentanedioate <-> L-Glutamate + (2R)-2-hydroxy-4-oxopentanedioate  (cytosol)
   Genes: NZ_GG662007_1_258 or NZ_GG662011_1_43

12. L-arogenate:2-oxoglutarate aminotransferase, EC 2.6.1.1, 2.6.1.57, 2.6.1.27
   Oxaloacetate + Pretyrosine <-> L-Aspartate + Prephenate  (cytosol)
   Genes: NZ_GG662007_1_258 or NZ_GG662011_1_43

13. 3-(aryl)acrylate reductase, EC 1.3.8.15
   ETF-Reduced + (E)-Cinnamate -> H+ + ETF-Oxidized + Phenylpropanoate  (cytosol)
   Genes: NZ_GG662010_1_109

14. 3-(aryl)acrylate reductase, EC 1.3.8.15
   ETF-Reduced + (2E)-3-(1H-indol-3-yl)prop-2-enoate -> H+ + ETF-Oxidized + 3-(1H-indol-3-yl)propanoate  (cytosol)
   Genes: NZ_GG662010_1_109

15. 3-(aryl)acrylate reductase, EC 1.3.8.15
   ETF-Reduced + 4-Coumarate -> H+ + ETF-Oxidized + Phloretate  (cytosol)
   Genes: NZ_GG662010_1_109